Path2Models BMID000000140430: Streptomycin biosynthesis
Organism: Methylomicrobium alcaliphilum (strain DSM 19304 / NCIMB 14124 / VKM B-2133 / 20Z)
6 reactions and 12 genes.
The model assigns no subsystems; reactions are grouped by the KEGG pathway of their KEGG reaction, so a group may be only a fragment of its pathway. Arrows are two-way because the pipeline did not curate directions.

1. ATP:D-glucose 6-phosphotransferase (MNXR2720_i), EC 2.7.1.1, 2.7.1.2
   H(+) + beta-D-glucose 6-phosphate(2-) + ADP <=> ATP + D-glucopyranose  (intracellular)
   Genes: MEALZ_0701

2. dTDPglucose 4,6-hydro-lyase (MNXR5009_i), EC 4.2.1.46
   H2O + dTDP-4-dehydro-6-deoxy-alpha-D-glucose <=> dTDP-alpha-D-glucose  (intracellular)
   Genes: MEALZ_2326 or MetaCyc_GJFB_2344_MONOMER

3. dTTP:alpha-D-glucose-1-phosphate thymidylyltransferase (MNXR31449_i), EC 2.7.7.24, 2.7.7.33
   H(+) + diphosphate(3-) + dTDP-alpha-D-glucose <=> H(+) + dTTP(3-) + alpha-D-glucose 1-phosphate(2-)  (intracellular)
   Genes: MEALZ_2745 or MetaCyc_GJFB_2759_MONOMER or MetaCyc_GJFB_3535_MONOMER

4. alpha-D-Glucose 1-phosphate 1,6-phosphomutase (MNXR53829_i), EC 5.4.2.2, 5.4.2.5
   beta-D-glucose 6-phosphate(2-) <=> alpha-D-glucose 1-phosphate(2-)  (intracellular)
   Genes: MEALZ_0132 or MEALZ_1221

5. 1D-myo-inositol-3-phosphate lyase (isomerizing) (MNXR60386_i), EC 5.5.1.4
   beta-D-glucose 6-phosphate(2-) <=> 1D-myo-inositol 3-phosphate(2-)  (intracellular)

6. 1D-myo-Inositol 3-phosphate phosphohydrolase (MNXR3546_i), EC 3.1.3.25
   H2O + 1D-myo-inositol 3-phosphate(2-) <=> myo-inositol + phosphate  (intracellular)
   Genes: MEALZ_2773 or MEALZ_3569 or MetaCyc_GJFB_2788_MONOMER or MetaCyc_GJFB_3593_MONOMER